Path2Models BMID000000142347: Histidine metabolism
Organism: Aequorivita sublithincola (strain DSM 14238 / LMG 21431 / ACAM 643 / 9-3)
15 reactions and 13 genes.
The model assigns no subsystems; reactions are grouped by the KEGG pathway of their KEGG reaction, so a group may be only a fragment of its pathway. Arrows are two-way because the pipeline did not curate directions.

1. 4-imidazolone-5-propanoate amidohydrolase (MNXR55662_i), EC 3.5.2.7
   H(+) + H2O + 4-Imidazolone-5-propanoate ⇌ H(+) + N-formimidoyl-L-glutamate(1-)  (intracellular)
   Genes: Aeqsu_2365

2. N-Formimino-L-glutamate formiminohydrolase (MNXR33152_i), EC 3.5.3.8
   H2O + N-formimidoyl-L-glutamate(1-) ⇌ formamide + L-glutamate  (intracellular)
   Genes: Aeqsu_2364

3. 5-Amino-2-oxopentanoate:2-oxoglutarate aminotransferase (MNXR31722_i), EC 2.6.1.9
   3-(imidazol-4-yl)-2-oxopropyl phosphate(2-) + L-glutamate ⇌ L-histidinol phosphate(1-) + 2-oxoglutarate  (intracellular)
   Genes: Aeqsu_2665

4. L-Histidinol-phosphate phosphohydrolase (MNXR2969_i), EC 3.1.3.15
   L-histidinol(1+) + phosphate ⇌ L-histidinol phosphate(1-) + H2O  (intracellular)
   Genes: Aeqsu_2666

5. R04558 (MNXR31741_i), EC 2.4.2.-, 4.1.3.-
   H(+) + D-erythro-1-(imidazol-4-yl)glycerol 3-phosphate(2-) + 5-amino-1-(5-phospho-D-ribosyl)imidazole-4-carboxamide(2-) + L-glutamate ⇌ 5-[(5-phospho-1-deoxy-D-ribulos-1-ylimino)methylamino]-1-(5-phospho-D-ribosyl)imidazole-4-carboxamide + L-glutamine zwitterion  (intracellular)
   Genes: Aeqsu_2669 or Aeqsu_2667

6. N-(5'-Phospho-D-ribosylformimino)-5-amino-1- (5''-phospho-D-ribosyl)-4-imidazolecarboxamide ketol-isomerase (MNXR4439_i), EC 5.3.1.16
   1-(5-phospho-D-ribosyl)-5-[(5-phospho-D-ribosylamino)methylideneamino]imidazole-4-carboxamide(4-) ⇌ 5-[(5-phospho-1-deoxy-D-ribulos-1-ylimino)methylamino]-1-(5-phospho-D-ribosyl)imidazole-4-carboxamide  (intracellular)
   Genes: Aeqsu_2668

7. 5-Formiminotetrahydrofolate:L-glutamate N-formiminotransferase (MNXR32839_i), EC 2.1.2.5, 4.3.1.4
   L-glutamate + 5-formimidoyltetrahydrofolate(2-) ⇌ N-formimidoyl-L-glutamate(1-) + (6S)-5,6,7,8-tetrahydrofolate  (intracellular)
   Genes: Aeqsu_2364

8. 4,5-Dihydro-4-oxo-5-imidazolepropanoate hydro-lyase (MNXR56038_i), EC 4.2.1.49
   H(+) + 4-Imidazolone-5-propanoate ⇌ H(+) + H2O + trans-urocanate  (intracellular)
   Genes: Aeqsu_1802

9. L-histidine ammonia-lyase (urocanate-forming) (MNXR2963_i), EC 4.3.1.3
   NH4(+) + trans-urocanate ⇌ L-histidine zwitterion  (intracellular)
   Genes: Aeqsu_0939 or Aeqsu_2844

10. L-histidinal:NAD+ oxidoreductase (MNXR59227_i), EC 1.1.1.23
   H2O + L-histidinal + NAD(+) ⇌ 2 H(+) + NADH(2-) + L-histidine zwitterion  (intracellular)
   Genes: Aeqsu_2664

11. L-Histidinol:NAD+ oxidoreductase (MNXR58251_i), EC 1.1.1.23
   H(+) + NADH(2-) + L-histidinal ⇌ L-histidinol(1+) + NAD(+)  (intracellular)
   Genes: Aeqsu_2664

12. 1-(5-phospho-D-ribosyl)-ATP:diphosphate phospho-alpha-D-ribosyl-transferase (MNXR55088_i), EC 2.4.2.17
   ATP + 5-phosphoribosyl diphosphate ⇌ diphosphate(3-) + 1-(5-phospho-D-ribosyl)-ATP  (intracellular)
   Genes: Aeqsu_2663

13. Phosphoribosyl-ATP pyrophosphohydrolase (MNXR4426_i), EC 3.6.1.31
   H(+) + diphosphate(3-) + 1-(5-phosphoribosyl)-5'-AMP ⇌ 1-(5-phospho-D-ribosyl)-ATP + H2O  (intracellular)
   Genes: Aeqsu_2670

14. D-erythro-1-(Imidazol-4-yl)glycerol 3-phosphate hydro-lyase (MNXR3090_i), EC 4.2.1.19
   3-(imidazol-4-yl)-2-oxopropyl phosphate(2-) + H2O ⇌ D-erythro-1-(imidazol-4-yl)glycerol 3-phosphate(2-)  (intracellular)
   Genes: Aeqsu_2666

15. 1-(5-phospho-D-ribosyl)-AMP 1,6-hydrolase (MNXR4424_i), EC 3.5.4.19
   1-(5-phospho-D-ribosyl)-5-[(5-phospho-D-ribosylamino)methylideneamino]imidazole-4-carboxamide(4-) ⇌ 1-(5-phosphoribosyl)-5'-AMP + H2O  (intracellular)
   Genes: Aeqsu_2670